Methylomicrobium (SergioBordel/ModelsMethanotrophs): Valine, leucine and isoleucine biosynthesis
Organism: Methylotuvimicrobium alcaliphilum
10 reactions and 4 genes.
The model file names no subsystems; reactions are grouped by the subsystem or pathway that their identifiers have in BiGG, VMH, KEGG or MetaCyc, so a group may be only a fragment of its pathway.

- 2-Aceto-2-hydroxybutanoate ⇌ (R)-3-Hydroxy-3-methyl-2-oxopentanoate in the cytosol_0. (S)-2-Aceto-2-hydroxybutanoate:NADP+ oxidoreductase (isomerizing) (EC 1.1.1.86, 5.4.99.3), no gene assigned.
- NADP + 2,3-Dihydroxy-3-methylvalerate ⇌ NADPH + H+ + (R)-3-Hydroxy-3-methyl-2-oxopentanoate in the cytosol_0. 2 3 Dihydroxy 3 methylpentanoate NADP plus oxidoreductase isomerizing (EC 1.1.1.86), no gene assigned.
- Pyruvate + L-Valine ⇌ L-Alanine + 3-Methyl-2-oxobutanoate in the cytosol_0. L-Valine:pyruvate aminotransferase (EC 2.6.1.66), no gene assigned.
- H2O + Acetyl-CoA + 3-Methyl-2-oxobutanoate → CoA + H+ + 2-Isopropylmalate in the cytosol_0. acetyl CoA 3 methyl 2 oxobutanoate C acetyltransferase thioester hydrolysing carboxymethyl forming (EC 2.3.3.13, 4.1.3.12), no gene assigned.
- 2-Isopropylmalate ⇌ H2O + 2-Isopropylmaleate in the cytosol_0. 2-Isopropylmalate hydro-lyase (EC 4.2.1.33), encoded by 6666666.308629.peg.3769 or 6666666.308629.peg.3768.
- 3-Isopropylmalate ⇌ H2O + 2-Isopropylmaleate in the cytosol_0. 3-Isopropylmalate hydro-lyase (EC 4.2.1.33), encoded by 6666666.308629.peg.3769 or 6666666.308629.peg.3768.
- NAD + 3-Isopropylmalate ⇌ NADH + H+ + 2-isopropyl-3-oxosuccinate in the cytosol_0. 3-Isopropylmalate:NAD+ oxidoreductase (EC 1.1.1.85), encoded by 6666666.308629.peg.1583.
- H+ + 2-isopropyl-3-oxosuccinate → CO2 + 4MOP in the cytosol_0. 2-Oxo-4-methyl-3-carboxypentanoate decarboxylation, encoded by 6666666.308629.peg.1583.
- 2,3-Dihydroxy-3-methylvalerate → H2O + 3MOP in the cytosol_0. 2 3 Dihydroxy 3 methylpentanoate hydro lyase (EC 4.2.1.9), encoded by 6666666.308629.peg.1895.
- NADH + CO2 + 2-Oxobutyrate ⇌ NAD + D-erythro-3-Methylmalate in the cytosol_0. 2R 3S 3 methylmalate NAD plus oxidoreductase (EC 1.1.1.85), no gene assigned.

Genes: 6666666.308629.peg.3769, 6666666.308629.peg.3768, 6666666.308629.peg.1583, 6666666.308629.peg.1895